De Novo Triacylglycerol Biosynthesis TG(22:0/8:0/8:0) (SMP0104732, PW105773)

Organism: Rattus norvegicus
Category: Metabolic

Summary:
A triglyceride (TG, triacylglycerol, TAG, or triacylglyceride) is an ester derived from glycerol and three fatty acids. Triglycerides are the main constituents of body fat in humans and other animals, as well as vegetable fat. They are also present in the blood to enable the bidirectional transference of adipose fat and blood glucose from the liver, and are a major component of human skin oils (Wikipedia). De novo biosynthesis of triglycerides is also known as the phosphatidic acid pathway, and it is mainly associated with the liver and adipose tissue. All membrane-localized enzymes are coloured dark green in the image. First, dihydroxyacetone phosphate (or glycerone phosphate) from glycolysis is used by the cytosolic enzyme glycerol-3-phosphate dehydrogenase [NAD(+)] to synthesize sn-glycerol 3-phosphate. Second, the mitochondrial outer membrane enzyme glycerol-3-phosphate acyltransferase esterifies an acyl-group to the sn-1 position of sn-glycerol 3-phosphate to form 1-acyl-sn-glycerol 3-phosphate (lysophosphatidic acid or LPA). The next three steps are localized to the endoplasmic reticulum membrane. The enzyme 1-acyl-sn-glycerol-3-phosphate acyltransferase converts LPA into phosphatidic acid (1,2-diacyl-sn-glycerol 3-phosphate) by esterifying an acyl-group to the sn-2 position of the glycerol backbone. Next, magnesium-dependent phosphatidate phosphatase catalyzes the conversion of phosphatidic acid into diacylglycerol. Last, the enzyme diacylglycerol O-acyltransferase synthesizes triacylglycerol from diacylglycerol and a fatty acyl-CoA.

Proteins:
Glycerol-3-phosphate dehydrogenase [NAD(+)] (Gpd1l, D3ZAP9); Glycerol-3-phosphate acyltransferase 2, mitochondrial (Gpat2, D3ZI76); 1-acylglycerol-3-phosphate O-acyltransferase 1; Lipin 2; Diacylglycerol O-acyltransferase 1 (Dgat1, Q9ERM3)

Metabolites:
Coenzyme A; DG(22:0/8:0/0:0); Dihydroxyacetone phosphate; Docosanoyl-CoA; Glycerol 3-phosphate; Hydrogen Ion; LPA(22:0/0:0); NAD; NADH; Octanoyl-CoA; PA(22:0/8:0); Phosphate; TG(22:0/8:0/8:0); Water

Steps:
1. NADH + Dihydroxyacetone phosphate + Hydrogen Ion => NAD + Glycerol 3-phosphate; enzyme: Glycerol-3-phosphate dehydrogenase [NAD(+)], cytoplasmic (Gpd1l)
2. Docosanoyl-CoA + Glycerol 3-phosphate => Coenzyme A + LPA(22:0/0:0); enzyme: Glycerol-3-phosphate acyltransferase 2, mitochondrial (Gpat2)
3. Transport: LPA(22:0/0:0) [Mitochondrial Outer Membrane] => LPA(22:0/0:0) [Endoplasmic Reticulum Membrane]
4. Octanoyl-CoA + LPA(22:0/0:0) => Coenzyme A + PA(22:0/8:0); enzyme: 1-acylglycerol-3-phosphate O-acyltransferase 1
5. Water + PA(22:0/8:0) => DG(22:0/8:0/0:0) + Phosphate; enzyme: Lipin 2
6. DG(22:0/8:0/0:0) + Octanoyl-CoA => Coenzyme A + TG(22:0/8:0/8:0); enzyme: Diacylglycerol O-acyltransferase (Dgat1)

Linked pathways:
Glycolysis via Dihydroxyacetone phosphate